1899017.0 (lanl/friendlyNets): ubiquinol-8 biosynthesis (eukaryotic)
Organism: Candidatus Melainabacteria bacterium MEL.A1
3 reactions.
The model file names no subsystems; reactions are grouped by the subsystem or pathway that their identifiers have in BiGG, VMH, KEGG or MetaCyc, so a group may be only a fragment of its pathway.

reaction | equation | compartment | EC | gene rule | PMID
RXN-9277 | NADPH + O2 + H+ + 3-Octaprenyl-4-hydroxybenzoate => 3,4-dihydroxy-5-all-trans-octaprenylbenzoate + H2O + NADP | cytosol | 1.14.13.- | - | -
3-octaprenyl-4,5-dihydroxybenzoate methyltransferase | S-Adenosyl-L-methionine + 3,4-dihydroxy-5-all-trans-octaprenylbenzoate => S-Adenosyl-homocysteine + H+ + 3-(3,7,11,15,19,23-octamethyltetracosa-2,6,10,14,18,22-hexaenyl) -4-hydroxy-5-methoxy-benzoic acid | cytosol | 2.1.1.114 | - | -
RXN-9283 | 3-(3,7,11,15,19,23-octamethyltetracosa-2,6,10,14,18,22-hexaenyl) -4-hydroxy-5-methoxy-benzoic acid + H+ => CO2 + 2-Octaprenyl-6-methoxyphenol | cytosol | 4.1.1.- | - | -